Purine metabolism in Homo sapiens (part 2 of 2)
Subsystem of ecModel_batch (SysBioChalmers/EnzymeConstrained_humanModels), a genome-scale metabolic model of Homo sapiens. It holds 445 reactions and 96 genes.

240. (arm) (arm_HMR_4611)
   ATP + thioredoxin => pmet_HMR_4611  (cytosol)
   Genes: (RRM2B and TXN2 and RRM1 and RRM2) or (RRM2B and TXN and RRM1 and RRM2)

241. (No1) (HMR_4611No1)
   pmet_HMR_4611 [cytosol] + 0.00095785 prot_P23921 [extracellular] + 0.00095785 prot_P31350 [extracellular] + 0.00095785 prot_Q7LG56 [extracellular] + 0.00095785 prot_Q99757 [extracellular] => dATP [cytosol] + H2O [cytosol] + oxidized thioredoxin [cytosol]
   Genes: RRM2B and TXN2 and RRM1 and RRM2

242. (arm) (arm_HMR_4487)
   dATP + glucose => pmet_HMR_4487  (cytosol)
   Genes: HKDC1 or HK1 or HK2

243. (No1) (HMR_4487No1)
   2.7503e-06 prot_Q2TB90 [extracellular] + pmet_HMR_4487 [cytosol] => dADP [cytosol] + glucose-6-phosphate [cytosol] + H+ [cytosol]
   Genes: HKDC1

244. (arm) (arm_HMR_4421)
   dADP + H+ + PEP => pmet_HMR_4421  (cytosol)
   Genes: PKM or PKLR

245. (No1) (HMR_4421No1)
   2.3501e-07 prot_P14618 [extracellular] + pmet_HMR_4421 [cytosol] => dATP [cytosol] + pyruvate [cytosol]
   Genes: PKM

246. (arm) (arm_HMR_4489)
   dATP + fructose => pmet_HMR_4489  (cytosol)
   Genes: HKDC1 or HK1 or HK2

247. (No1) (HMR_4489No1)
   2.7503e-06 prot_Q2TB90 [extracellular] + pmet_HMR_4489 [cytosol] => dADP [cytosol] + fructose-6-phosphate [cytosol] + H+ [cytosol]
   Genes: HKDC1

248. (arm) (arm_HMR_4480)
   ADP + dADP => pmet_HMR_4480  (cytosol)
   Genes: AK2 or ACADVL or AK6 or ACOX3 or AK1 or ACADM or AK7 or AK3 or ACAD8 or AK9 or AK4 or ACAD9

249. (No1) (HMR_4480No1)
   3.5476e-07 prot_P54819 [extracellular] + pmet_HMR_4480 [cytosol] => ATP [cytosol] + dAMP [cytosol]
   Genes: AK2

250. (arm) (arm_HMR_4632)
   dAMP + H2O => pmet_HMR_4632  (cytosol)
   Genes: NT5C2 or NT5C3A or NT5C or NT5E or NT5C3B or RBAK or NT5M

251. (No1) (HMR_4632No1)
   9.6117e-07 prot_P49902 [extracellular] + pmet_HMR_4632 [cytosol] => deoxyadenosine [cytosol] + Pi [cytosol]
   Genes: NT5C2

252. (No2) (HMR_4632No2)
   9.6117e-07 prot_Q9H0P0 [extracellular] + pmet_HMR_4632 [cytosol] => deoxyadenosine [cytosol] + Pi [cytosol]
   Genes: NT5C3A

253. (No3) (HMR_4632No3)
   2.8607e-07 prot_Q8TCD5 [extracellular] + pmet_HMR_4632 [cytosol] => deoxyadenosine [cytosol] + Pi [cytosol]
   Genes: NT5C

254. (No4) (HMR_4632No4)
   9.6117e-07 prot_P21589 [extracellular] + pmet_HMR_4632 [cytosol] => deoxyadenosine [cytosol] + Pi [cytosol]
   Genes: NT5E

255. (No5) (HMR_4632No5)
   9.6117e-07 prot_Q969T7 [extracellular] + pmet_HMR_4632 [cytosol] => deoxyadenosine [cytosol] + Pi [cytosol]
   Genes: NT5C3B

256. (No6) (HMR_4632No6)
   2.8607e-07 prot_Q9NYW8 [extracellular] + pmet_HMR_4632 [cytosol] => deoxyadenosine [cytosol] + Pi [cytosol]
   Genes: RBAK

257. (No7) (HMR_4632No7)
   2.8607e-07 prot_Q9NPB1 [extracellular] + pmet_HMR_4632 [cytosol] => deoxyadenosine [cytosol] + Pi [cytosol]
   Genes: NT5M

258. (reversible) (arm) (arm_HMR_4480_REV)
   ATP + dAMP => pmet_HMR_4480_REV  (cytosol)
   Genes: AK2 or ACADVL or AK6 or ACOX3 or AK1 or ACADM or AK7 or AK3 or ACAD8 or AK9 or AK4 or ACAD9

259. (reversible) (No1) (HMR_4480_REVNo1)
   3.1584e-07 prot_P54819 [extracellular] + pmet_HMR_4480_REV [cytosol] => ADP [cytosol] + dADP [cytosol]
   Genes: AK2

260. (reversible) (arm) (arm_HMR_4044_REV)
   ATP + dADP => pmet_HMR_4044_REV  (cytosol)
   Genes: NME1-NME2 or NME3 or NME4 or NME5 or NME7 or NME6 or NME1 or NME2

261. (reversible) (No1) (HMR_4044_REVNo1)
   1.0522e-06 prot_Q13232 [extracellular] + pmet_HMR_4044_REV [cytosol] => ADP [cytosol] + dATP [cytosol]
   Genes: NME3

262. (arm) (arm_HMR_4493)
   dATP + mannose => pmet_HMR_4493  (cytosol)
   Genes: HKDC1 or HK1 or HK2

263. (No1) (HMR_4493No1)
   2.7503e-06 prot_Q2TB90 [extracellular] + pmet_HMR_4493 [cytosol] => dADP [cytosol] + H+ [cytosol] + mannose-6-phosphate [cytosol]
   Genes: HKDC1

264. (No2) (HMR_4493No2)
   2.7503e-06 prot_P19367 [extracellular] + pmet_HMR_4493 [cytosol] => dADP [cytosol] + H+ [cytosol] + mannose-6-phosphate [cytosol]
   Genes: HK1

265. (No3) (HMR_4493No3)
   2.7503e-06 prot_P52789 [extracellular] + pmet_HMR_4493 [cytosol] => dADP [cytosol] + H+ [cytosol] + mannose-6-phosphate [cytosol]
   Genes: HK2

266. (arm) (arm_HMR_4496)
   dATP + glucosamine => pmet_HMR_4496  (cytosol)
   Genes: HKDC1 or HK1 or HK2

267. (No1) (HMR_4496No1)
   2.7503e-06 prot_Q2TB90 [extracellular] + pmet_HMR_4496 [cytosol] => dADP [cytosol] + glucosamine-6-phosphate [cytosol] + H+ [cytosol]
   Genes: HKDC1

268. (No2) (HMR_4496No2)
   2.7503e-06 prot_P19367 [extracellular] + pmet_HMR_4496 [cytosol] => dADP [cytosol] + glucosamine-6-phosphate [cytosol] + H+ [cytosol]
   Genes: HK1

269. (No3) (HMR_4496No3)
   2.7503e-06 prot_P52789 [extracellular] + pmet_HMR_4496 [cytosol] => dADP [cytosol] + glucosamine-6-phosphate [cytosol] + H+ [cytosol]
   Genes: HK2

270. (arm) (arm_HMR_4044)
   ADP + dATP => pmet_HMR_4044  (cytosol)
   Genes: NME1-NME2 or NME3 or NME4 or NME5 or NME7 or NME6 or NME1 or NME2

271. (No1) (HMR_4044No1)
   1.9841e-07 prot_Q13232 [extracellular] + pmet_HMR_4044 [cytosol] => ATP [cytosol] + dADP [cytosol]
   Genes: NME3

272. (No2) (HMR_4044No2)
   1.9841e-07 prot_O00746 [extracellular] + pmet_HMR_4044 [cytosol] => ATP [cytosol] + dADP [cytosol]
   Genes: NME4

273. (No3) (HMR_4044No3)
   1.9841e-07 prot_P56597 [extracellular] + pmet_HMR_4044 [cytosol] => ATP [cytosol] + dADP [cytosol]
   Genes: NME5

274. (No4) (HMR_4044No4)
   1.9841e-07 prot_Q9Y5B8 [extracellular] + pmet_HMR_4044 [cytosol] => ATP [cytosol] + dADP [cytosol]
   Genes: NME7

275. (No5) (HMR_4044No5)
   1.9841e-07 prot_O75414 [extracellular] + pmet_HMR_4044 [cytosol] => ATP [cytosol] + dADP [cytosol]
   Genes: NME6

276. (No6) (HMR_4044No6)
   1.9841e-07 prot_P15531 [extracellular] + pmet_HMR_4044 [cytosol] => ATP [cytosol] + dADP [cytosol]
   Genes: NME1

277. (No7) (HMR_4044No7)
   1.9841e-07 prot_P22392 [extracellular] + pmet_HMR_4044 [cytosol] => ATP [cytosol] + dADP [cytosol]
   Genes: NME2

278. (reversible) (No2) (HMR_4044_REVNo2)
   1.0522e-06 prot_O00746 [extracellular] + pmet_HMR_4044_REV [cytosol] => ADP [cytosol] + dATP [cytosol]
   Genes: NME4

279. (reversible) (No3) (HMR_4044_REVNo3)
   1.0522e-06 prot_P56597 [extracellular] + pmet_HMR_4044_REV [cytosol] => ADP [cytosol] + dATP [cytosol]
   Genes: NME5

280. (reversible) (No4) (HMR_4044_REVNo4)
   1.0522e-06 prot_Q9Y5B8 [extracellular] + pmet_HMR_4044_REV [cytosol] => ADP [cytosol] + dATP [cytosol]
   Genes: NME7

281. (reversible) (No5) (HMR_4044_REVNo5)
   1.0522e-06 prot_O75414 [extracellular] + pmet_HMR_4044_REV [cytosol] => ADP [cytosol] + dATP [cytosol]
   Genes: NME6

282. (reversible) (No6) (HMR_4044_REVNo6)
   1.0522e-06 prot_P15531 [extracellular] + pmet_HMR_4044_REV [cytosol] => ADP [cytosol] + dATP [cytosol]
   Genes: NME1

283. (reversible) (No7) (HMR_4044_REVNo7)
   1.0522e-06 prot_P22392 [extracellular] + pmet_HMR_4044_REV [cytosol] => ADP [cytosol] + dATP [cytosol]
   Genes: NME2

284. (reversible) (No2) (HMR_4480_REVNo2)
   6.825e-06 prot_P49748 [extracellular] + pmet_HMR_4480_REV [cytosol] => ADP [cytosol] + dADP [cytosol]
   Genes: ACADVL

285. (reversible) (No3) (HMR_4480_REVNo3)
   3.1584e-07 prot_Q9Y3D8 [extracellular] + pmet_HMR_4480_REV [cytosol] => ADP [cytosol] + dADP [cytosol]
   Genes: AK6

286. (reversible) (No4) (HMR_4480_REVNo4)
   12.8601 prot_O15254 [extracellular] + pmet_HMR_4480_REV [cytosol] => ADP [cytosol] + dADP [cytosol]
   Genes: ACOX3

287. (reversible) (No5) (HMR_4480_REVNo5)
   3.1584e-07 prot_P00568 [extracellular] + pmet_HMR_4480_REV [cytosol] => ADP [cytosol] + dADP [cytosol]
   Genes: AK1

288. (reversible) (No6) (HMR_4480_REVNo6)
   1.4468e-05 prot_P11310 [extracellular] + pmet_HMR_4480_REV [cytosol] => ADP [cytosol] + dADP [cytosol]
   Genes: ACADM

289. (reversible) (No7) (HMR_4480_REVNo7)
   3.1584e-07 prot_Q96M32 [extracellular] + pmet_HMR_4480_REV [cytosol] => ADP [cytosol] + dADP [cytosol]
   Genes: AK7

290. (reversible) (No8) (HMR_4480_REVNo8)
   2.3742e-06 prot_Q9UIJ7 [extracellular] + pmet_HMR_4480_REV [cytosol] => ADP [cytosol] + dADP [cytosol]
   Genes: AK3

291. (reversible) (No9) (HMR_4480_REVNo9)
   2.8637e-08 prot_Q9UKU7 [extracellular] + pmet_HMR_4480_REV [cytosol] => ADP [cytosol] + dADP [cytosol]
   Genes: ACAD8

292. (reversible) (No10) (HMR_4480_REVNo10)
   5.5556e-07 prot_Q5TCS8 [extracellular] + pmet_HMR_4480_REV [cytosol] => ADP [cytosol] + dADP [cytosol]
   Genes: AK9

293. (reversible) (No11) (HMR_4480_REVNo11)
   1.0522e-06 prot_P27144 [extracellular] + pmet_HMR_4480_REV [cytosol] => ADP [cytosol] + dADP [cytosol]
   Genes: AK4

294. (reversible) (No12) (HMR_4480_REVNo12)
   2.8637e-08 prot_Q9H845 [extracellular] + pmet_HMR_4480_REV [cytosol] => ADP [cytosol] + dADP [cytosol]
   Genes: ACAD9

295. (No2) (HMR_4480No2)
   pmet_HMR_4480 [cytosol] + 6.825e-06 prot_P49748 [extracellular] => ATP [cytosol] + dAMP [cytosol]
   Genes: ACADVL

296. (No3) (HMR_4480No3)
   3.5476e-07 prot_Q9Y3D8 [extracellular] + pmet_HMR_4480 [cytosol] => ATP [cytosol] + dAMP [cytosol]
   Genes: AK6

297. (No4) (HMR_4480No4)
   pmet_HMR_4480 [cytosol] + 12.8601 prot_O15254 [extracellular] => ATP [cytosol] + dAMP [cytosol]
   Genes: ACOX3

298. (No5) (HMR_4480No5)
   3.5476e-07 prot_P00568 [extracellular] + pmet_HMR_4480 [cytosol] => ATP [cytosol] + dAMP [cytosol]
   Genes: AK1

299. (No6) (HMR_4480No6)
   1.4468e-05 prot_P11310 [extracellular] + pmet_HMR_4480 [cytosol] => ATP [cytosol] + dAMP [cytosol]
   Genes: ACADM

300. (No7) (HMR_4480No7)
   3.5476e-07 prot_Q96M32 [extracellular] + pmet_HMR_4480 [cytosol] => ATP [cytosol] + dAMP [cytosol]
   Genes: AK7

301. (No8) (HMR_4480No8)
   2.3742e-06 prot_Q9UIJ7 [extracellular] + pmet_HMR_4480 [cytosol] => ATP [cytosol] + dAMP [cytosol]
   Genes: AK3

302. (No9) (HMR_4480No9)
   2.8637e-08 prot_Q9UKU7 [extracellular] + pmet_HMR_4480 [cytosol] => ATP [cytosol] + dAMP [cytosol]
   Genes: ACAD8

303. (No10) (HMR_4480No10)
   5.5556e-07 prot_Q5TCS8 [extracellular] + pmet_HMR_4480 [cytosol] => ATP [cytosol] + dAMP [cytosol]
   Genes: AK9

304. (No11) (HMR_4480No11)
   1.9841e-07 prot_P27144 [extracellular] + pmet_HMR_4480 [cytosol] => ATP [cytosol] + dAMP [cytosol]
   Genes: AK4

305. (No12) (HMR_4480No12)
   2.8637e-08 prot_Q9H845 [extracellular] + pmet_HMR_4480 [cytosol] => ATP [cytosol] + dAMP [cytosol]
   Genes: ACAD9

306. (No2) (HMR_4489No2)
   2.7503e-06 prot_P19367 [extracellular] + pmet_HMR_4489 [cytosol] => dADP [cytosol] + fructose-6-phosphate [cytosol] + H+ [cytosol]
   Genes: HK1

307. (No3) (HMR_4489No3)
   2.7503e-06 prot_P52789 [extracellular] + pmet_HMR_4489 [cytosol] => dADP [cytosol] + fructose-6-phosphate [cytosol] + H+ [cytosol]
   Genes: HK2

308. (No2) (HMR_4421No2)
   2.3501e-07 prot_P30613 [extracellular] + pmet_HMR_4421 [cytosol] => dATP [cytosol] + pyruvate [cytosol]
   Genes: PKLR

309. (No2) (HMR_4487No2)
   2.7503e-06 prot_P19367 [extracellular] + pmet_HMR_4487 [cytosol] => dADP [cytosol] + glucose-6-phosphate [cytosol] + H+ [cytosol]
   Genes: HK1

310. (No3) (HMR_4487No3)
   2.7503e-06 prot_P52789 [extracellular] + pmet_HMR_4487 [cytosol] => dADP [cytosol] + glucose-6-phosphate [cytosol] + H+ [cytosol]
   Genes: HK2

311. (No2) (HMR_4611No2)
   pmet_HMR_4611 [cytosol] + 0.00095785 prot_P23921 [extracellular] + 0.00095785 prot_P31350 [extracellular] + 0.00095785 prot_Q7LG56 [extracellular] + 0.00095785 prot_P10599 [extracellular] => dATP [cytosol] + H2O [cytosol] + oxidized thioredoxin [cytosol]
   Genes: RRM2B and TXN and RRM1 and RRM2

312. (arm) (arm_HMR_4612)
   ADP + thioredoxin => pmet_HMR_4612  (cytosol)
   Genes: (RRM2B and TXN2 and RRM1 and RRM2) or (RRM2B and TXN and RRM1 and RRM2)

313. (No1) (HMR_4612No1)
   0.00095785 prot_P23921 [extracellular] + 0.00095785 prot_P31350 [extracellular] + 0.00095785 prot_Q7LG56 [extracellular] + 0.00095785 prot_Q99757 [extracellular] + pmet_HMR_4612 [cytosol] => dADP [cytosol] + H2O [cytosol] + oxidized thioredoxin [cytosol]
   Genes: RRM2B and TXN2 and RRM1 and RRM2

314. (No2) (HMR_4612No2)
   0.00095785 prot_P23921 [extracellular] + 0.00095785 prot_P31350 [extracellular] + 0.00095785 prot_Q7LG56 [extracellular] + 0.00095785 prot_P10599 [extracellular] + pmet_HMR_4612 [cytosol] => dADP [cytosol] + H2O [cytosol] + oxidized thioredoxin [cytosol]
   Genes: RRM2B and TXN and RRM1 and RRM2

315. (arm) (arm_HMR_4614)
   GTP + thioredoxin => pmet_HMR_4614  (cytosol)
   Genes: (RRM2B and TXN2 and RRM1 and RRM2) or (RRM2B and TXN and RRM1 and RRM2)

316. (No1) (HMR_4614No1)
   0.00095785 prot_P23921 [extracellular] + 0.00095785 prot_P31350 [extracellular] + 0.00095785 prot_Q7LG56 [extracellular] + 0.00095785 prot_Q99757 [extracellular] + pmet_HMR_4614 [cytosol] => dGTP [cytosol] + H2O [cytosol] + oxidized thioredoxin [cytosol]
   Genes: RRM2B and TXN2 and RRM1 and RRM2

317. (No2) (HMR_4614No2)
   0.00095785 prot_P23921 [extracellular] + 0.00095785 prot_P31350 [extracellular] + 0.00095785 prot_Q7LG56 [extracellular] + 0.00095785 prot_P10599 [extracellular] + pmet_HMR_4614 [cytosol] => dGTP [cytosol] + H2O [cytosol] + oxidized thioredoxin [cytosol]
   Genes: RRM2B and TXN and RRM1 and RRM2

318. (arm) (arm_HMR_4615)
   GDP + thioredoxin => pmet_HMR_4615  (cytosol)
   Genes: (RRM2B and TXN2 and RRM1 and RRM2) or (RRM2B and TXN and RRM1 and RRM2)

319. (No1) (HMR_4615No1)
   0.00095785 prot_P23921 [extracellular] + 0.00095785 prot_P31350 [extracellular] + 0.00095785 prot_Q7LG56 [extracellular] + 0.00095785 prot_Q99757 [extracellular] + pmet_HMR_4615 [cytosol] => dGDP [cytosol] + H2O [cytosol] + oxidized thioredoxin [cytosol]
   Genes: RRM2B and TXN2 and RRM1 and RRM2

320. (No2) (HMR_4615No2)
   0.00095785 prot_P23921 [extracellular] + 0.00095785 prot_P31350 [extracellular] + 0.00095785 prot_Q7LG56 [extracellular] + 0.00095785 prot_P10599 [extracellular] + pmet_HMR_4615 [cytosol] => dGDP [cytosol] + H2O [cytosol] + oxidized thioredoxin [cytosol]
   Genes: RRM2B and TXN and RRM1 and RRM2

321. (arm) (arm_HMR_4617)
   CTP + thioredoxin => pmet_HMR_4617  (cytosol)
   Genes: (RRM2B and TXN2 and RRM1 and RRM2) or (RRM2B and TXN and RRM1 and RRM2)

322. (No1) (HMR_4617No1)
   0.00095785 prot_P23921 [extracellular] + 0.00095785 prot_P31350 [extracellular] + 0.00095785 prot_Q7LG56 [extracellular] + 0.00095785 prot_Q99757 [extracellular] + pmet_HMR_4617 [cytosol] => dCTP [cytosol] + H2O [cytosol] + oxidized thioredoxin [cytosol]
   Genes: RRM2B and TXN2 and RRM1 and RRM2

323. (No2) (HMR_4617No2)
   0.00095785 prot_P23921 [extracellular] + 0.00095785 prot_P31350 [extracellular] + 0.00095785 prot_Q7LG56 [extracellular] + 0.00095785 prot_P10599 [extracellular] + pmet_HMR_4617 [cytosol] => dCTP [cytosol] + H2O [cytosol] + oxidized thioredoxin [cytosol]
   Genes: RRM2B and TXN and RRM1 and RRM2

324. (arm) (arm_HMR_4618)
   thioredoxin + UTP => pmet_HMR_4618  (cytosol)
   Genes: (RRM2B and TXN2 and RRM1 and RRM2) or (RRM2B and TXN and RRM1 and RRM2)

325. (No1) (HMR_4618No1)
   0.00095785 prot_P23921 [extracellular] + 0.00095785 prot_P31350 [extracellular] + 0.00095785 prot_Q7LG56 [extracellular] + 0.00095785 prot_Q99757 [extracellular] + pmet_HMR_4618 [cytosol] => dUTP [cytosol] + H2O [cytosol] + oxidized thioredoxin [cytosol]
   Genes: RRM2B and TXN2 and RRM1 and RRM2

326. (No2) (HMR_4618No2)
   0.00095785 prot_P23921 [extracellular] + 0.00095785 prot_P31350 [extracellular] + 0.00095785 prot_Q7LG56 [extracellular] + 0.00095785 prot_P10599 [extracellular] + pmet_HMR_4618 [cytosol] => dUTP [cytosol] + H2O [cytosol] + oxidized thioredoxin [cytosol]
   Genes: RRM2B and TXN and RRM1 and RRM2

327. (arm) (arm_HMR_4619)
   CDP + thioredoxin => pmet_HMR_4619  (cytosol)
   Genes: (RRM2B and TXN2 and RRM1 and RRM2) or (RRM2B and TXN and RRM1 and RRM2)

328. (No1) (HMR_4619No1)
   0.00095785 prot_P23921 [extracellular] + 0.00095785 prot_P31350 [extracellular] + 0.00095785 prot_Q7LG56 [extracellular] + 0.00095785 prot_Q99757 [extracellular] + pmet_HMR_4619 [cytosol] => dCDP [cytosol] + H2O [cytosol] + oxidized thioredoxin [cytosol]
   Genes: RRM2B and TXN2 and RRM1 and RRM2

329. (No2) (HMR_4619No2)
   0.00095785 prot_P23921 [extracellular] + 0.00095785 prot_P31350 [extracellular] + 0.00095785 prot_Q7LG56 [extracellular] + 0.00095785 prot_P10599 [extracellular] + pmet_HMR_4619 [cytosol] => dCDP [cytosol] + H2O [cytosol] + oxidized thioredoxin [cytosol]
   Genes: RRM2B and TXN and RRM1 and RRM2

330. (arm) (arm_HMR_4621)
   thioredoxin + UDP => pmet_HMR_4621  (cytosol)
   Genes: (RRM2B and TXN2 and RRM1 and RRM2) or (RRM2B and TXN and RRM1 and RRM2)

331. (No1) (HMR_4621No1)
   0.00095785 prot_P23921 [extracellular] + 0.00095785 prot_P31350 [extracellular] + 0.00095785 prot_Q7LG56 [extracellular] + 0.00095785 prot_Q99757 [extracellular] + pmet_HMR_4621 [cytosol] => dUDP [cytosol] + H2O [cytosol] + oxidized thioredoxin [cytosol]
   Genes: RRM2B and TXN2 and RRM1 and RRM2

332. (No2) (HMR_4621No2)
   0.00095785 prot_P23921 [extracellular] + 0.00095785 prot_P31350 [extracellular] + 0.00095785 prot_Q7LG56 [extracellular] + 0.00095785 prot_P10599 [extracellular] + pmet_HMR_4621 [cytosol] => dUDP [cytosol] + H2O [cytosol] + oxidized thioredoxin [cytosol]
   Genes: RRM2B and TXN and RRM1 and RRM2

333. (No1) (HMR_4808No1)
   ATP [cytosol] + glutamine [cytosol] + H2O [cytosol] + N-formyl-GAR [cytosol] + 0.0055556 prot_O15067 [extracellular] => 5-phosphoribosylformylglycinamidine [cytosol] + ADP [cytosol] + glutamate [cytosol] + H+ [cytosol] + Pi [cytosol]
   Genes: PFAS

334. (No1) (HMR_4802No1)
   5-phosphoribosylformylglycinamidine [cytosol] + ATP [cytosol] + 3.7037e-05 prot_P22102 [extracellular] => ADP [cytosol] + AIR [cytosol] + 2 H+ [cytosol] + Pi [cytosol]
   Genes: GART

335. (reversible) (No1) (HMR_4804_REVNo1)
   AIR [cytosol] + CO2 [cytosol] + 3.6075e-06 prot_P22234 [extracellular] => 5-phosphoribosyl-4-carboxy-5-aminoimidazole [cytosol] + H+ [cytosol]
   Genes: PAICS

336. (No1) (HMR_4804No1)
   5-phosphoribosyl-4-carboxy-5-aminoimidazole [cytosol] + H+ [cytosol] + 6.9444e-06 prot_P22234 [extracellular] => AIR [cytosol] + CO2 [cytosol]
   Genes: PAICS

337. (No1) (HMR_4810No1)
   5-phosphoribosyl-4-carboxy-5-aminoimidazole [cytosol] + aspartate [cytosol] + ATP [cytosol] + 6.9444e-06 prot_P22234 [extracellular] => ADP [cytosol] + H+ [cytosol] + Pi [cytosol] + SAICAR [cytosol]
   Genes: PAICS

338. (arm) (arm_HMR_5301)
   GTP + uridine => pmet_HMR_5301  (cytosol)
   Genes: UCK1 or UCK2 or UCKL1

339. (No1) (HMR_5301No1)
   pmet_HMR_5301 [cytosol] + 8.6806e-05 prot_Q9HA47 [extracellular] => GDP [cytosol] + H+ [cytosol] + UMP [cytosol]
   Genes: UCK1

340. (No2) (HMR_5301No2)
   pmet_HMR_5301 [cytosol] + 8.6806e-05 prot_Q9BZX2 [extracellular] => GDP [cytosol] + H+ [cytosol] + UMP [cytosol]
   Genes: UCK2

341. (No3) (HMR_5301No3)
   pmet_HMR_5301 [cytosol] + 8.6806e-05 prot_Q9NWZ5 [extracellular] => GDP [cytosol] + H+ [cytosol] + UMP [cytosol]
   Genes: UCKL1

342. (arm) (arm_HMR_7144)
   ADP-ribose + H2O => pmet_HMR_7144  (cytosol)
   Genes: NUDT5 or ADPRM or NUDT9

343. (No1) (HMR_7144No1)
   pmet_HMR_7144 [cytosol] + 7.9365e-06 prot_Q9UKK9 [extracellular] => AMP [cytosol] + 2 H+ [cytosol] + ribose-5-phosphate [cytosol]
   Genes: NUDT5

344. (No2) (HMR_7144No2)
   pmet_HMR_7144 [cytosol] + 7.9365e-06 prot_Q3LIE5 [extracellular] => AMP [cytosol] + 2 H+ [cytosol] + ribose-5-phosphate [cytosol]
   Genes: ADPRM

345. (No3) (HMR_7144No3)
   pmet_HMR_7144 [cytosol] + 7.9365e-06 prot_Q9BW91 [extracellular] => AMP [cytosol] + 2 H+ [cytosol] + ribose-5-phosphate [cytosol]
   Genes: NUDT9

346. (arm) (arm_HMR_4016)
   ADP + GTP => pmet_HMR_4016  (cytosol)
   Genes: NME1-NME2 or NME3 or NME4 or NME5 or NME7 or NME6 or NME1 or NME2

347. (No1) (HMR_4016No1)
   pmet_HMR_4016 [cytosol] + 5.623e-06 prot_Q13232 [extracellular] => ATP [cytosol] + GDP [cytosol]
   Genes: NME3

348. (No2) (HMR_4016No2)
   pmet_HMR_4016 [cytosol] + 5.623e-06 prot_O00746 [extracellular] => ATP [cytosol] + GDP [cytosol]
   Genes: NME4

349. (No3) (HMR_4016No3)
   pmet_HMR_4016 [cytosol] + 5.623e-06 prot_P56597 [extracellular] => ATP [cytosol] + GDP [cytosol]
   Genes: NME5

350. (No4) (HMR_4016No4)
   pmet_HMR_4016 [cytosol] + 5.623e-06 prot_Q9Y5B8 [extracellular] => ATP [cytosol] + GDP [cytosol]
   Genes: NME7

351. (No5) (HMR_4016No5)
   pmet_HMR_4016 [cytosol] + 5.623e-06 prot_O75414 [extracellular] => ATP [cytosol] + GDP [cytosol]
   Genes: NME6

352. (No6) (HMR_4016No6)
   pmet_HMR_4016 [cytosol] + 5.623e-06 prot_P15531 [extracellular] => ATP [cytosol] + GDP [cytosol]
   Genes: NME1

353. (No7) (HMR_4016No7)
   pmet_HMR_4016 [cytosol] + 5.623e-06 prot_P22392 [extracellular] => ATP [cytosol] + GDP [cytosol]
   Genes: NME2

354. (arm) (arm_HMR_4018)
   ADP + GTP => pmet_HMR_4018  (mitochondria)
   Genes: NME1-NME2 or NME3 or NME4 or NME5 or NME7 or NME6 or NME1 or NME2

355. (No1) (HMR_4018No1)
   5.623e-06 prot_Q13232 [extracellular] + pmet_HMR_4018 [mitochondria] => ATP [mitochondria] + GDP [mitochondria]
   Genes: NME3

356. (No2) (HMR_4018No2)
   5.623e-06 prot_O00746 [extracellular] + pmet_HMR_4018 [mitochondria] => ATP [mitochondria] + GDP [mitochondria]
   Genes: NME4

357. (No3) (HMR_4018No3)
   5.623e-06 prot_P56597 [extracellular] + pmet_HMR_4018 [mitochondria] => ATP [mitochondria] + GDP [mitochondria]
   Genes: NME5

358. (No4) (HMR_4018No4)
   5.623e-06 prot_Q9Y5B8 [extracellular] + pmet_HMR_4018 [mitochondria] => ATP [mitochondria] + GDP [mitochondria]
   Genes: NME7

359. (No5) (HMR_4018No5)
   5.623e-06 prot_O75414 [extracellular] + pmet_HMR_4018 [mitochondria] => ATP [mitochondria] + GDP [mitochondria]
   Genes: NME6

360. (No6) (HMR_4018No6)
   5.623e-06 prot_P15531 [extracellular] + pmet_HMR_4018 [mitochondria] => ATP [mitochondria] + GDP [mitochondria]
   Genes: NME1

361. (No7) (HMR_4018No7)
   5.623e-06 prot_P22392 [extracellular] + pmet_HMR_4018 [mitochondria] => ATP [mitochondria] + GDP [mitochondria]
   Genes: NME2

362. (arm) (arm_HMR_4420)
   ADP + dATP => pmet_HMR_4420  (mitochondria)
   Genes: NME1-NME2 or NME3 or NME4 or NME5 or NME7 or NME6 or NME1 or NME2

363. (No1) (HMR_4420No1)
   1.9841e-07 prot_Q13232 [extracellular] + pmet_HMR_4420 [mitochondria] => ATP [mitochondria] + dADP [mitochondria]
   Genes: NME3

364. (No2) (HMR_4420No2)
   1.9841e-07 prot_O00746 [extracellular] + pmet_HMR_4420 [mitochondria] => ATP [mitochondria] + dADP [mitochondria]
   Genes: NME4

365. (No3) (HMR_4420No3)
   1.9841e-07 prot_P56597 [extracellular] + pmet_HMR_4420 [mitochondria] => ATP [mitochondria] + dADP [mitochondria]
   Genes: NME5

366. (No4) (HMR_4420No4)
   1.9841e-07 prot_Q9Y5B8 [extracellular] + pmet_HMR_4420 [mitochondria] => ATP [mitochondria] + dADP [mitochondria]
   Genes: NME7

367. (No5) (HMR_4420No5)
   1.9841e-07 prot_O75414 [extracellular] + pmet_HMR_4420 [mitochondria] => ATP [mitochondria] + dADP [mitochondria]
   Genes: NME6

368. (No6) (HMR_4420No6)
   1.9841e-07 prot_P15531 [extracellular] + pmet_HMR_4420 [mitochondria] => ATP [mitochondria] + dADP [mitochondria]
   Genes: NME1

369. (No7) (HMR_4420No7)
   1.9841e-07 prot_P22392 [extracellular] + pmet_HMR_4420 [mitochondria] => ATP [mitochondria] + dADP [mitochondria]
   Genes: NME2

370. (arm) (arm_HMR_4572)
   ADP + dGTP => pmet_HMR_4572  (mitochondria)
   Genes: NME1-NME2 or NME3 or NME4 or NME5 or NME7 or NME6 or NME1 or NME2

371. (No1) (HMR_4572No1)
   1.9841e-07 prot_Q13232 [extracellular] + pmet_HMR_4572 [mitochondria] => ATP [mitochondria] + dGDP [mitochondria]
   Genes: NME3

372. (No2) (HMR_4572No2)
   1.9841e-07 prot_O00746 [extracellular] + pmet_HMR_4572 [mitochondria] => ATP [mitochondria] + dGDP [mitochondria]
   Genes: NME4

373. (No3) (HMR_4572No3)
   1.9841e-07 prot_P56597 [extracellular] + pmet_HMR_4572 [mitochondria] => ATP [mitochondria] + dGDP [mitochondria]
   Genes: NME5

374. (No4) (HMR_4572No4)
   1.9841e-07 prot_Q9Y5B8 [extracellular] + pmet_HMR_4572 [mitochondria] => ATP [mitochondria] + dGDP [mitochondria]
   Genes: NME7

375. (No5) (HMR_4572No5)
   1.9841e-07 prot_O75414 [extracellular] + pmet_HMR_4572 [mitochondria] => ATP [mitochondria] + dGDP [mitochondria]
   Genes: NME6

376. (No6) (HMR_4572No6)
   1.9841e-07 prot_P15531 [extracellular] + pmet_HMR_4572 [mitochondria] => ATP [mitochondria] + dGDP [mitochondria]
   Genes: NME1

377. (No7) (HMR_4572No7)
   1.9841e-07 prot_P22392 [extracellular] + pmet_HMR_4572 [mitochondria] => ATP [mitochondria] + dGDP [mitochondria]
   Genes: NME2

378. (reversible) (arm) (arm_HMR_4002_REV)
   AMP + ATP => pmet_HMR_4002_REV  (cytosol)
   Genes: AK2 or AK6 or AK1 or AK7 or AK3 or AK9 or AK4 or TAF9

379. (reversible) (No1) (HMR_4002_REVNo1)
   3.1584e-07 prot_P54819 [extracellular] + pmet_HMR_4002_REV [cytosol] => 2 ADP [cytosol]
   Genes: AK2

380. (reversible) (No2) (HMR_4002_REVNo2)
   3.1584e-07 prot_Q9Y3D8 [extracellular] + pmet_HMR_4002_REV [cytosol] => 2 ADP [cytosol]
   Genes: AK6

381. (reversible) (No3) (HMR_4002_REVNo3)
   3.1584e-07 prot_P00568 [extracellular] + pmet_HMR_4002_REV [cytosol] => 2 ADP [cytosol]
   Genes: AK1

382. (reversible) (No4) (HMR_4002_REVNo4)
   3.1584e-07 prot_Q96M32 [extracellular] + pmet_HMR_4002_REV [cytosol] => 2 ADP [cytosol]
   Genes: AK7

383. (reversible) (No5) (HMR_4002_REVNo5)
   2.3742e-06 prot_Q9UIJ7 [extracellular] + pmet_HMR_4002_REV [cytosol] => 2 ADP [cytosol]
   Genes: AK3

384. (reversible) (No6) (HMR_4002_REVNo6)
   1.0522e-06 prot_Q5TCS8 [extracellular] + pmet_HMR_4002_REV [cytosol] => 2 ADP [cytosol]
   Genes: AK9

385. (reversible) (No7) (HMR_4002_REVNo7)
   1.0522e-06 prot_P27144 [extracellular] + pmet_HMR_4002_REV [cytosol] => 2 ADP [cytosol]
   Genes: AK4

386. (reversible) (arm) (arm_HMR_4004_REV)
   AMP + ATP => pmet_HMR_4004_REV  (mitochondria)
   Genes: AK2 or AK6 or AK1 or AK7 or AK3 or AK9 or AK4 or TAF9

387. (reversible) (No1) (HMR_4004_REVNo1)
   3.1584e-07 prot_P54819 [extracellular] + pmet_HMR_4004_REV [mitochondria] => 2 ADP [mitochondria]
   Genes: AK2

388. (reversible) (No2) (HMR_4004_REVNo2)
   3.1584e-07 prot_Q9Y3D8 [extracellular] + pmet_HMR_4004_REV [mitochondria] => 2 ADP [mitochondria]
   Genes: AK6

389. (reversible) (No3) (HMR_4004_REVNo3)
   3.1584e-07 prot_P00568 [extracellular] + pmet_HMR_4004_REV [mitochondria] => 2 ADP [mitochondria]
   Genes: AK1

390. (reversible) (No4) (HMR_4004_REVNo4)
   3.1584e-07 prot_Q96M32 [extracellular] + pmet_HMR_4004_REV [mitochondria] => 2 ADP [mitochondria]
   Genes: AK7

391. (reversible) (No5) (HMR_4004_REVNo5)
   2.3742e-06 prot_Q9UIJ7 [extracellular] + pmet_HMR_4004_REV [mitochondria] => 2 ADP [mitochondria]
   Genes: AK3

392. (reversible) (No6) (HMR_4004_REVNo6)
   1.0522e-06 prot_Q5TCS8 [extracellular] + pmet_HMR_4004_REV [mitochondria] => 2 ADP [mitochondria]
   Genes: AK9

393. (reversible) (No7) (HMR_4004_REVNo7)
   1.0522e-06 prot_P27144 [extracellular] + pmet_HMR_4004_REV [mitochondria] => 2 ADP [mitochondria]
   Genes: AK4

394. (reversible) (arm) (arm_HMR_4016_REV)
   ATP + GDP => pmet_HMR_4016_REV  (cytosol)
   Genes: NME1-NME2 or NME3 or NME4 or NME5 or NME7 or NME6 or NME1 or NME2

395. (reversible) (No1) (HMR_4016_REVNo1)
   1.0522e-06 prot_Q13232 [extracellular] + pmet_HMR_4016_REV [cytosol] => ADP [cytosol] + GTP [cytosol]
   Genes: NME3

396. (reversible) (No2) (HMR_4016_REVNo2)
   1.0522e-06 prot_O00746 [extracellular] + pmet_HMR_4016_REV [cytosol] => ADP [cytosol] + GTP [cytosol]
   Genes: NME4

397. (reversible) (No3) (HMR_4016_REVNo3)
   1.0522e-06 prot_P56597 [extracellular] + pmet_HMR_4016_REV [cytosol] => ADP [cytosol] + GTP [cytosol]
   Genes: NME5

398. (reversible) (No4) (HMR_4016_REVNo4)
   1.0522e-06 prot_Q9Y5B8 [extracellular] + pmet_HMR_4016_REV [cytosol] => ADP [cytosol] + GTP [cytosol]
   Genes: NME7

399. (reversible) (No5) (HMR_4016_REVNo5)
   1.0522e-06 prot_O75414 [extracellular] + pmet_HMR_4016_REV [cytosol] => ADP [cytosol] + GTP [cytosol]
   Genes: NME6

400. (reversible) (No6) (HMR_4016_REVNo6)
   1.0522e-06 prot_P15531 [extracellular] + pmet_HMR_4016_REV [cytosol] => ADP [cytosol] + GTP [cytosol]
   Genes: NME1

401. (reversible) (No7) (HMR_4016_REVNo7)
   1.0522e-06 prot_P22392 [extracellular] + pmet_HMR_4016_REV [cytosol] => ADP [cytosol] + GTP [cytosol]
   Genes: NME2

402. (reversible) (arm) (arm_HMR_4018_REV)
   ATP + GDP => pmet_HMR_4018_REV  (mitochondria)
   Genes: NME1-NME2 or NME3 or NME4 or NME5 or NME7 or NME6 or NME1 or NME2

403. (reversible) (No1) (HMR_4018_REVNo1)
   1.0522e-06 prot_Q13232 [extracellular] + pmet_HMR_4018_REV [mitochondria] => ADP [mitochondria] + GTP [mitochondria]
   Genes: NME3

404. (reversible) (No2) (HMR_4018_REVNo2)
   1.0522e-06 prot_O00746 [extracellular] + pmet_HMR_4018_REV [mitochondria] => ADP [mitochondria] + GTP [mitochondria]
   Genes: NME4

405. (reversible) (No3) (HMR_4018_REVNo3)
   1.0522e-06 prot_P56597 [extracellular] + pmet_HMR_4018_REV [mitochondria] => ADP [mitochondria] + GTP [mitochondria]
   Genes: NME5

406. (reversible) (No4) (HMR_4018_REVNo4)
   1.0522e-06 prot_Q9Y5B8 [extracellular] + pmet_HMR_4018_REV [mitochondria] => ADP [mitochondria] + GTP [mitochondria]
   Genes: NME7

407. (reversible) (No5) (HMR_4018_REVNo5)
   1.0522e-06 prot_O75414 [extracellular] + pmet_HMR_4018_REV [mitochondria] => ADP [mitochondria] + GTP [mitochondria]
   Genes: NME6

408. (reversible) (No6) (HMR_4018_REVNo6)
   1.0522e-06 prot_P15531 [extracellular] + pmet_HMR_4018_REV [mitochondria] => ADP [mitochondria] + GTP [mitochondria]
   Genes: NME1

409. (reversible) (No7) (HMR_4018_REVNo7)
   1.0522e-06 prot_P22392 [extracellular] + pmet_HMR_4018_REV [mitochondria] => ADP [mitochondria] + GTP [mitochondria]
   Genes: NME2

410. (arm) (arm_HMR_4486)
   glucose + ITP => pmet_HMR_4486  (cytosol)
   Genes: HKDC1 or HK1 or HK2

411. (No1) (HMR_4486No1)
   2.7503e-06 prot_Q2TB90 [extracellular] + pmet_HMR_4486 [cytosol] => glucose-6-phosphate [cytosol] + H+ [cytosol] + IDP [cytosol]
   Genes: HKDC1

412. (reversible) (arm) (arm_HMR_4291_REV)
   ATP + IDP => pmet_HMR_4291_REV  (cytosol)
   Genes: NME1-NME2 or NME3 or NME4 or NME5 or NME7 or NME6 or NME1 or NME2

413. (reversible) (No1) (HMR_4291_REVNo1)
   1.0522e-06 prot_Q13232 [extracellular] + pmet_HMR_4291_REV [cytosol] => ADP [cytosol] + ITP [cytosol]
   Genes: NME3

414. (arm) (arm_HMR_4488)
   fructose + ITP => pmet_HMR_4488  (cytosol)
   Genes: HKDC1 or HK1 or HK2

415. (No1) (HMR_4488No1)
   2.7503e-06 prot_Q2TB90 [extracellular] + pmet_HMR_4488 [cytosol] => fructose-6-phosphate [cytosol] + H+ [cytosol] + IDP [cytosol]
   Genes: HKDC1

416. (No2) (HMR_4488No2)
   2.7503e-06 prot_P19367 [extracellular] + pmet_HMR_4488 [cytosol] => fructose-6-phosphate [cytosol] + H+ [cytosol] + IDP [cytosol]
   Genes: HK1

417. (No3) (HMR_4488No3)
   2.7503e-06 prot_P52789 [extracellular] + pmet_HMR_4488 [cytosol] => fructose-6-phosphate [cytosol] + H+ [cytosol] + IDP [cytosol]
   Genes: HK2

418. (arm) (arm_HMR_4492)
   ITP + mannose => pmet_HMR_4492  (cytosol)
   Genes: HKDC1 or HK1 or HK2

419. (No1) (HMR_4492No1)
   2.7503e-06 prot_Q2TB90 [extracellular] + pmet_HMR_4492 [cytosol] => H+ [cytosol] + IDP [cytosol] + mannose-6-phosphate [cytosol]
   Genes: HKDC1

420. (No2) (HMR_4492No2)
   2.7503e-06 prot_P19367 [extracellular] + pmet_HMR_4492 [cytosol] => H+ [cytosol] + IDP [cytosol] + mannose-6-phosphate [cytosol]
   Genes: HK1

421. (No3) (HMR_4492No3)
   2.7503e-06 prot_P52789 [extracellular] + pmet_HMR_4492 [cytosol] => H+ [cytosol] + IDP [cytosol] + mannose-6-phosphate [cytosol]
   Genes: HK2

422. (arm) (arm_HMR_4495)
   glucosamine + ITP => pmet_HMR_4495  (cytosol)
   Genes: HKDC1 or HK1 or HK2

423. (No1) (HMR_4495No1)
   2.7503e-06 prot_Q2TB90 [extracellular] + pmet_HMR_4495 [cytosol] => glucosamine-6-phosphate [cytosol] + H+ [cytosol] + IDP [cytosol]
   Genes: HKDC1

424. (No2) (HMR_4495No2)
   2.7503e-06 prot_P19367 [extracellular] + pmet_HMR_4495 [cytosol] => glucosamine-6-phosphate [cytosol] + H+ [cytosol] + IDP [cytosol]
   Genes: HK1

425. (No3) (HMR_4495No3)
   2.7503e-06 prot_P52789 [extracellular] + pmet_HMR_4495 [cytosol] => glucosamine-6-phosphate [cytosol] + H+ [cytosol] + IDP [cytosol]
   Genes: HK2

426. (arm) (arm_HMR_4291)
   ADP + ITP => pmet_HMR_4291  (cytosol)
   Genes: NME1-NME2 or NME3 or NME4 or NME5 or NME7 or NME6 or NME1 or NME2

427. (No1) (HMR_4291No1)
   1.9841e-07 prot_Q13232 [extracellular] + pmet_HMR_4291 [cytosol] => ATP [cytosol] + IDP [cytosol]
   Genes: NME3

428. (No2) (HMR_4291No2)
   1.9841e-07 prot_O00746 [extracellular] + pmet_HMR_4291 [cytosol] => ATP [cytosol] + IDP [cytosol]
   Genes: NME4

429. (No3) (HMR_4291No3)
   1.9841e-07 prot_P56597 [extracellular] + pmet_HMR_4291 [cytosol] => ATP [cytosol] + IDP [cytosol]
   Genes: NME5

430. (No4) (HMR_4291No4)
   1.9841e-07 prot_Q9Y5B8 [extracellular] + pmet_HMR_4291 [cytosol] => ATP [cytosol] + IDP [cytosol]
   Genes: NME7

431. (No5) (HMR_4291No5)
   1.9841e-07 prot_O75414 [extracellular] + pmet_HMR_4291 [cytosol] => ATP [cytosol] + IDP [cytosol]
   Genes: NME6

432. (No6) (HMR_4291No6)
   1.9841e-07 prot_P15531 [extracellular] + pmet_HMR_4291 [cytosol] => ATP [cytosol] + IDP [cytosol]
   Genes: NME1

433. (No7) (HMR_4291No7)
   1.9841e-07 prot_P22392 [extracellular] + pmet_HMR_4291 [cytosol] => ATP [cytosol] + IDP [cytosol]
   Genes: NME2

434. (reversible) (No2) (HMR_4291_REVNo2)
   1.0522e-06 prot_O00746 [extracellular] + pmet_HMR_4291_REV [cytosol] => ADP [cytosol] + ITP [cytosol]
   Genes: NME4

435. (reversible) (No3) (HMR_4291_REVNo3)
   1.0522e-06 prot_P56597 [extracellular] + pmet_HMR_4291_REV [cytosol] => ADP [cytosol] + ITP [cytosol]
   Genes: NME5

436. (reversible) (No4) (HMR_4291_REVNo4)
   1.0522e-06 prot_Q9Y5B8 [extracellular] + pmet_HMR_4291_REV [cytosol] => ADP [cytosol] + ITP [cytosol]
   Genes: NME7

437. (reversible) (No5) (HMR_4291_REVNo5)
   1.0522e-06 prot_O75414 [extracellular] + pmet_HMR_4291_REV [cytosol] => ADP [cytosol] + ITP [cytosol]
   Genes: NME6

438. (reversible) (No6) (HMR_4291_REVNo6)
   1.0522e-06 prot_P15531 [extracellular] + pmet_HMR_4291_REV [cytosol] => ADP [cytosol] + ITP [cytosol]
   Genes: NME1

439. (reversible) (No7) (HMR_4291_REVNo7)
   1.0522e-06 prot_P22392 [extracellular] + pmet_HMR_4291_REV [cytosol] => ADP [cytosol] + ITP [cytosol]
   Genes: NME2

440. (No2) (HMR_4486No2)
   2.7503e-06 prot_P19367 [extracellular] + pmet_HMR_4486 [cytosol] => glucose-6-phosphate [cytosol] + H+ [cytosol] + IDP [cytosol]
   Genes: HK1

441. (No3) (HMR_4486No3)
   2.7503e-06 prot_P52789 [extracellular] + pmet_HMR_4486 [cytosol] => glucose-6-phosphate [cytosol] + H+ [cytosol] + IDP [cytosol]
   Genes: HK2

442. (No1) (HMR_6602No1)
   H2O2 [cytosol] + urate [cytosol] + 2.9026e-07 prot_P30041 [extracellular] => alloxan [cytosol] + 2 H+ [cytosol] + urea [cytosol]
   Genes: PRDX6

443. (reversible) (No1) (HMR_6602_REVNo1)
   alloxan [cytosol] + 2 H+ [cytosol] + urea [cytosol] + 1.3275e-08 prot_P30041 [extracellular] => H2O2 [cytosol] + urate [cytosol]
   Genes: PRDX6

444. (No1) (HMR_6603No1)
   H2O2 + urate + 2.9026e-07 prot_P30041 => alloxan + 2 H+ + urea  (extracellular)
   Genes: PRDX6

445. (reversible) (No1) (HMR_6603_REVNo1)
   alloxan + 2 H+ + urea + 1.3275e-08 prot_P30041 => H2O2 + urate  (extracellular)
   Genes: PRDX6